One subsystem of Lactobacillus salivarius strain KLF007 (Tjmoutinho/Lactobacillus), a genome-scale metabolic model of Ligilactobacillus salivarius: 7 reactions and 3 genes.
The model file names no subsystems; reactions are grouped by the subsystem or pathway that their identifiers have in BiGG, VMH, KEGG or MetaCyc, so a group may be only a fragment of its pathway.

- H2O + GTP => Formamidopyrimidine nucleoside triphosphate in the cytosol. GTP 8,9-hydrolase (EC 3.5.4.16), encoded by 1624__SBML_DOT[SBML_DOT__peg_._1958.
- H2O + Formamidopyrimidine nucleoside triphosphate <=> Formate + H+ + 2,5-Diaminopyrimidine nucleoside triphosphate in the cytosol. formamidopyrimidine nucleoside triphosphate amidohydrolase (EC 3.5.4.16), encoded by 1624__SBML_DOT[SBML_DOT__peg_._1958.
- 2,5-Diaminopyrimidine nucleoside triphosphate <=> 2,5-Diamino-6-(5'-triphosphoryl-3',4'-trihydroxy-2'-oxopentyl)- amino-4-oxopyrimidine in the cytosol. 2,5-Diaminopyrimidine nucleoside triphosphate mutase (EC 3.5.4.16), encoded by 1624__SBML_DOT[SBML_DOT__peg_._1958.
- 2,5-Diamino-6-(5'-triphosphoryl-3',4'-trihydroxy-2'-oxopentyl)- amino-4-oxopyrimidine => H2O + 7,8-Dihydroneopterin 3'-triphosphate in the cytosol. 2-Amino-4-hydroxy-6-(erythro-1,2,3-trihydroxypropyl) dihydropteridine triphosphate hydrolase (EC 3.5.4.16), encoded by 1624__SBML_DOT[SBML_DOT__peg_._1958.
- 3 H2O + 7,8-Dihydroneopterin 3'-triphosphate => 3 Phosphate + 3 H+ + Dihydroneopterin in the cytosol. 2-Amino-4-hydroxy-6-(erythro-1,2,3-trihydroxypropyl) dihydropteridine triphosphate phosphohydrolase (alkaline optimum) (EC 3.1.3.1), encoded by 1624__SBML_DOT[SBML_DOT__peg_._1555.
- ATP + L-Glutamate + Dihydropteroate => ADP + Phosphate + H+ + Dihydrofolate in the cytosol. 7,8-dihydropteroate:L-glutamate ligase (ADP-forming) (EC 6.3.2.12, 6.3.2.17), encoded by 1624__SBML_DOT[SBML_DOT__peg_._1884 and 1624__SBML_DOT[SBML_DOT__peg_._1884.
- ATP + L-Glutamate + Tetrahydrofolate => ADP + Phosphate + H+ + THF-L-glutamate in the cytosol. Tetrahydrofolate:L-glutamate gamma-ligase (ADP-forming) (EC 6.3.2.17), encoded by 1624__SBML_DOT[SBML_DOT__peg_._1884 and 1624__SBML_DOT[SBML_DOT__peg_._1884.

Subsystem: Folate biosynthesis